# Pinene, camphor and geraniol degradation - Klebsiella pneumoniae 30660/NJST258_1
KEGG pathway kpa00907
Organism: Klebsiella pneumoniae 30660/NJST258_1 (Prokaryotes > Bacteria > Enterobacteria > Klebsiella)
The steps and any description are KEGG's general ones. This genome's genes are matched to them by orthology.
Class: Metabolism > Metabolism of terpenoids and polyketides

[Reactions]
  Geraniol => Geranial. Geraniol + NADP+ <=> Geranial + NADPH + H+ (R03581, EC 1.1.1.183). Catalysed by alcohol/geraniol dehydrogenase (NADP+): KPNJ1_04923.
  7-Methyl-3-oxo-6-octenoyl-CoA => 5-Methylhex-4-enoyl-CoA. 7-Methyl-3-oxo-6-octenoyl-CoA + CoA <=> 5-Methylhex-4-enoyl-CoA + Acetyl-CoA (R08091, EC 2.3.1.16). Catalysed by acetyl-CoA acyltransferase: KPNJ1_01613, KPNJ1_05255.
  (2E)-5-Methylhexa-2,4-dienoyl-CoA => 3-Hydroxy-5-methylhex-4-enoyl-CoA. (2E)-5-Methylhexa-2,4-dienoyl-CoA + H2O <=> 3-Hydroxy-5-methylhex-4-enoyl-CoA (R08093, EC 4.2.1.17). Catalysed by enoyl-CoA hydratase: KPNJ1_03023; 3-hydroxyacyl-CoA dehydrogenase / enoyl-CoA hydratase / 3-hydroxybutyryl-CoA epimerase: KPNJ1_01615; 3-hydroxyacyl-CoA dehydrogenase / enoyl-CoA hydratase / 3-hydroxybutyryl-CoA epimerase / enoyl-CoA isomerase: KPNJ1_05254.
  3-Hydroxy-5-methylhex-4-enoyl-CoA => 5-Methyl-3-oxo-4-hexenoyl-CoA. 3-Hydroxy-5-methylhex-4-enoyl-CoA + NAD+ <=> 5-Methyl-3-oxo-4-hexenoyl-CoA + NADH + H+ (R08094, EC 1.1.1.35). Catalysed by 3-hydroxyacyl-CoA dehydrogenase / enoyl-CoA hydratase / 3-hydroxybutyryl-CoA epimerase: KPNJ1_01615; 3-hydroxyacyl-CoA dehydrogenase / enoyl-CoA hydratase / 3-hydroxybutyryl-CoA epimerase / enoyl-CoA isomerase: KPNJ1_05254.
  5-Methyl-3-oxo-4-hexenoyl-CoA => 3-Methylcrotonyl-CoA. 5-Methyl-3-oxo-4-hexenoyl-CoA + CoA <=> 3-Methylcrotonyl-CoA + Acetyl-CoA (R08095, EC 2.3.1.16). Catalysed by acetyl-CoA acyltransferase: KPNJ1_01613, KPNJ1_05255.
  cis-2-Methyl-5-isopropylhexa-2,5-dienoyl-CoA => 3-Hydroxy-2,6-dimethyl-5-methylene-heptanoyl-CoA. cis-2-Methyl-5-isopropylhexa-2,5-dienoyl-CoA + H2O <=> 3-Hydroxy-2,6-dimethyl-5-methylene-heptanoyl-CoA (R06411, EC 4.2.1.17). Catalysed by enoyl-CoA hydratase: KPNJ1_03023; 3-hydroxyacyl-CoA dehydrogenase / enoyl-CoA hydratase / 3-hydroxybutyryl-CoA epimerase: KPNJ1_01615; 3-hydroxyacyl-CoA dehydrogenase / enoyl-CoA hydratase / 3-hydroxybutyryl-CoA epimerase / enoyl-CoA isomerase: KPNJ1_05254.
  trans-2-Methyl-5-isopropylhexa-2,5-dienoyl-CoA => 3-Hydroxy-2,6-dimethyl-5-methylene-heptanoyl-CoA. trans-2-Methyl-5-isopropylhexa-2,5-dienoyl-CoA + H2O <=> 3-Hydroxy-2,6-dimethyl-5-methylene-heptanoyl-CoA (R06412, EC 4.2.1.17). Catalysed by enoyl-CoA hydratase: KPNJ1_03023; 3-hydroxyacyl-CoA dehydrogenase / enoyl-CoA hydratase / 3-hydroxybutyryl-CoA epimerase: KPNJ1_01615; 3-hydroxyacyl-CoA dehydrogenase / enoyl-CoA hydratase / 3-hydroxybutyryl-CoA epimerase / enoyl-CoA isomerase: KPNJ1_05254.
  Nerol => cis-Citral. Nerol + NADP+ <=> cis-Citral + NADPH + H+ (R08083, EC 1.1.1.183). Catalysed by alcohol/geraniol dehydrogenase (NADP+): KPNJ1_04923.
